Pathway: Mannose type O-glycan biosynthesis - Synechococcus sp. PCC 6312
KEGG pathway syne00515
Organism: Synechococcus sp. PCC 6312 (Prokaryotes > Bacteria > Cyanobacteriota > Synechococcus)
Genes are placed on KEGG's reference pathway by orthology. The organism may not use every step.
Class: Metabolism > Glycan biosynthesis and metabolism

Biosynthesis of mammalian O-mannosyl glycans is initiated by the transfer of mannose from mannose-P-Dol to serine or threonine residue, followed by extensions with N-acetylglucosamine (GlcNAc) and galactose (Gal) to generate core M1, M2 and M3 glycans. Core M1 and M2 glycans can then be further attached by fucose residues, sialic acid terminals and sulfatded glucuroinc acid terminals. Core M3 glycan is involved in the synthesis of alpha-dystroglycan, a heavily glycosylated protein found in muscle and brain tissues. Core M3 glycan contains a tandem repeat of ribitol 5-phosphate (Rbo5P) and -alpha3-GlcA-beta3-Xyl- repeating structures. Defects of genes encoding core glycans and modified core M3 glycans are associated with various congenital diseases, such as muscular dystrophies caused by reduced O-mannosylation of alpha-dystroglycan in skeletal muscles.

Reactions:
Dolichyl phosphate D-mannose + [Protein]-L-serine => (Man)1 (Ser/Thr)1. Dolichyl phosphate D-mannose + [Protein]-L-serine <=> Dolichyl phosphate + G13027 (R07620, EC 2.4.1.109). Catalysed by dolichyl-phosphate-mannose-protein mannosyltransferase: Syn6312_2287.

Compounds on the reference map, across all species:
CTP; CDP-ribitol; D-Ribitol 5-phosphate; [Protein]-L-serine; Dolichyl phosphate D-mannose; (GlcNAc)1 (Man)1 (Ser/Thr)1; (Man)1 (Ser/Thr)1; (GlcNAc)2 (Man)1 (Ser/Thr)1; (Gal)1 (GlcA)1 (GlcNAc)1 (Man)1 (Ser/Thr)1; (Gal)2 (GlcA)1 (GlcNAc)2 (Man)1 (Ser/Thr)1; O-Mannose core M1; (Gal)1 (GlcNAc)1 (Man)1 (Neu5Ac)1 (Ser/Thr)1; O-Mannose core M2; (GlcNAc)1 (Man)1 (Ser/Thr)1; (Gal)1 (GlcA)1 (GlcNAc)1 (Man)1 (S)1 (Ser/Thr)1; (Gal)2 (GlcA)1 (GlcNAc)2 (Man)1 (S)1 (Ser/Thr)1; (Gal)2 (GlcNAc)2 (Man)1 (Neu5Ac)2 (Ser/Thr)1; O-mannose core M3; Phospho-core M3; (GalNAc)1 (GlcNAc)1 (Man)1 (Rib-ol)1 (P)2 (Ser/Thr)1; (GalNAc)1 (GlcNAc)1 (Man)1 (Rib-ol)2 (P)3 (Ser/Thr)1; (GalNAc)1 (GlcNAc)1 (Man)1 (Rib-ol)2 (Xyl)1 (P)3 (Ser/Thr)1; (GalNAc)1 (GlcA)1 (GlcNAc)1 (Man)1 (Rib-ol)2 (Xyl)1 (P)3 (Ser/Thr)1; (GalNAc)1 (GlcA)1 (GlcNAc)1 (Man)1 (Rib-ol)2 (Xyl)2 (P)3 (Ser/Thr)1; (GalNAc)1 (GlcA)2 (GlcNAc)1 (Man)1 (Rib-ol)2 (Xyl)2 (P)3 (Ser/Thr)1; (GalNAc)1 (GlcA)2 (GlcNAc)1 (Man)1 (Rib-ol)2 (Xyl)2 (*)1 (P)3 (Ser/Thr)1; (Gal)1 (GlcNAc)1 (LFuc)1 (Man)1 (Ser/Thr)1
